De Novo Triacylglycerol Biosynthesis TG(i-20:0/13:0/18:0) (SMP0103724, PW104764)

Organism: Mus musculus
Category: Metabolic

Description:
A triglyceride (TG, triacylglycerol, TAG, or triacylglyceride) is an ester derived from glycerol and three fatty acids. Triglycerides are the main constituents of body fat in humans and other animals, as well as vegetable fat. They are also present in the blood to enable the bidirectional transference of adipose fat and blood glucose from the liver, and are a major component of human skin oils (Wikipedia). De novo biosynthesis of triglycerides is also known as the phosphatidic acid pathway, and it is mainly associated with the liver and adipose tissue. All membrane-localized enzymes are coloured dark green in the image. First, dihydroxyacetone phosphate (or glycerone phosphate) from glycolysis is used by the cytosolic enzyme glycerol-3-phosphate dehydrogenase [NAD(+)] to synthesize sn-glycerol 3-phosphate. Second, the mitochondrial outer membrane enzyme glycerol-3-phosphate acyltransferase esterifies an acyl-group to the sn-1 position of sn-glycerol 3-phosphate to form 1-acyl-sn-glycerol 3-phosphate (lysophosphatidic acid or LPA). The next three steps are localized to the endoplasmic reticulum membrane. The enzyme 1-acyl-sn-glycerol-3-phosphate acyltransferase converts LPA into phosphatidic acid (1,2-diacyl-sn-glycerol 3-phosphate) by esterifying an acyl-group to the sn-2 position of the glycerol backbone. Next, magnesium-dependent phosphatidate phosphatase catalyzes the conversion of phosphatidic acid into diacylglycerol. Last, the enzyme diacylglycerol O-acyltransferase synthesizes triacylglycerol from diacylglycerol and a fatty acyl-CoA.

Proteins:
Diacylglycerol O-acyltransferase 1 (Dgat1, Q9Z2A7); Glycerol-3-phosphate acyltransferase 1, mitochondrial (Gpam, Q61586); Phosphatidate phosphatase LPIN1 (Lpin1, Q91ZP3); 1-acyl-sn-glycerol-3-phosphate acyltransferase beta (Agpat2, Q8K3K7); Glycerol-3-phosphate dehydrogenase [NAD(+)], cytoplasmic (Gpd1, P13707)

Metabolites:
Coenzyme A; DG(i-20:0/13:0/0:0); Dihydroxyacetone phosphate; Glycerol 3-phosphate; Hydrogen Ion; Isoeicosanoyl-CoA; LPA(i-20:0/0:0); NAD; NADH; PA(i-20:0/13:0); Phosphate; Stearoyl-CoA; TG(i-20:0/13:0/18:0); Tridecanoyl-CoA; Water

Reactions and transport:
1. NADH + Dihydroxyacetone phosphate + Hydrogen Ion => NAD + Glycerol 3-phosphate; enzyme: Glycerol-3-phosphate dehydrogenase [NAD(+)], cytoplasmic (Gpd1)
2. Isoeicosanoyl-CoA + Glycerol 3-phosphate => Coenzyme A + LPA(i-20:0/0:0); enzyme: Glycerol-3-phosphate acyltransferase 1, mitochondrial (Gpam)
3. Transport: LPA(i-20:0/0:0) [Mitochondrial Outer Membrane] => LPA(i-20:0/0:0) [Endoplasmic Reticulum Membrane]
4. LPA(i-20:0/0:0) + Tridecanoyl-CoA => Coenzyme A + PA(i-20:0/13:0); enzyme: 1-acyl-sn-glycerol-3-phosphate acyltransferase beta (Agpat2)
5. Water + PA(i-20:0/13:0) => DG(i-20:0/13:0/0:0) + Phosphate; enzyme: Phosphatidate phosphatase LPIN1 (Lpin1)
6. Stearoyl-CoA + DG(i-20:0/13:0/0:0) => Coenzyme A + TG(i-20:0/13:0/18:0); enzyme: Diacylglycerol O-acyltransferase 1 (Dgat1)

Linked pathways:
Glycolysis via Dihydroxyacetone phosphate